Cysteine Metabolism in an organism or community that the file does not name
Subsystem of SRR9275262.asm1 (Gibbons-Lab/2021_microbiome_course_data), a genome-scale metabolic model of an organism or community that the file does not name. It holds 16 reactions and 24 genes.
The model file names no subsystems; reactions are grouped by the subsystem or pathway that their identifiers have in BiGG, VMH, KEGG or MetaCyc, so a group may be only a fragment of its pathway.

1. 3-sulfino-alanine transaminase (irreversible), EC 2.6.1.1
   3-Sulfino-L-alanine + 2-Oxoglutarate + H+ ⇌ 3-Sulfinopyruvate + L-Glutamate  (cytosol)
   Genes: k141_72_157 or k141_81_49

2. Alanyl aminopeptidase (cys-gly), EC 3.4.11.1, 3.4.11.2, 3.4.11.23, 3.4.13.-, 3.4.13.18
   Cys Gly + H2O → L-Cysteine + Glycine  (cytosol)
   Genes: k141_143_247 or k141_147_45 or k141_36_91 or k141_98_228 or (k141_146_8 and k141_30_48)

3. Cysteine Desulfhydrase, EC 4.4.1.1, 4.4.1.28, 4.4.1.8
   L-Cysteine + H2O → Hydrogen sulfide + Ammonium + Pyruvate  (cytosol)
   Genes: k141_138_59 or k141_170_19 or k141_81_53

4. Cysteine synthase, EC 2.5.1.47, 2.5.1.65
   O-Acetyl-L-serine + Hydrogen sulfide → Acetate + L-Cysteine + H+  (cytosol)
   Genes: k141_154_47 or k141_170_19

5. Cysteine transaminase, EC 2.6.1.1, 2.6.1.3
   2-Oxoglutarate + L-Cysteine → L-Glutamate + Mercaptopyruvate  (cytosol)
   Genes: k141_72_157 or k141_81_49 or k141_99_21

6. Cysteine synthase, EC 2.5.1.47, 2.5.1.65
   O-Acetyl-L-serine + Hydrogen sulfide → Acetate + L-Cysteine + H+  (cytosol)
   Genes: k141_154_47

7. ASPA2
   3-Sulfino-L-alanine + 2-Oxoglutarate + H+ → 3-Sulfinopyruvate + L-Glutamate  (cytosol)
   Genes: k141_99_21

8. Sulfate adenyltransferase, EC 2.7.7.4
   ATP + GTP + H2O + Sulfate → Adenosine 5'-phosphosulfate + GDP + Phosphate + Diphosphate  (cytosol)
   Genes: k141_154_58 and k141_154_59

9. Adenylyl-sulfate kinase, EC 2.7.1.25
   Adenosine 5'-phosphosulfate + ATP → ADP + H+ + 3'-Phosphoadenylyl sulfate  (cytosol)
   Genes: k141_154_58 or k141_154_60 or (k141_154_58 and k141_154_59)

10. Phosphoadenylyl-sulfate reductase (thioredoxin), EC 1.8.4.8
   3'-Phosphoadenylyl sulfate + Reduced thioredoxin → 2 H+ + Adenosine 3',5'-bisphosphate + Sulfite + Oxidized thioredoxin  (cytosol)
   Genes: k141_143_207 or k141_98_231 or k141_9_88

11. 3',5'-bisphosphate nucleotidase, EC 3.1.3.7, 3.1.3.97
   H2O + Adenosine 3',5'-bisphosphate → AMP + Phosphate  (cytosol)
   Genes: k141_154_62

12. Sulfite reductase (NADPH2), EC 1.8.1.2
   5 H+ + 3 NADPH + Sulfite → 3 H2O + Hydrogen sulfide + 3 NADP+  (cytosol)
   Genes: k141_100_15 or k141_146_66

13. Serine O-acetyltransferase, EC 2.3.1.30
   Acetyl-CoA + L-Serine ⇌ O-Acetyl-L-serine + CoA  (cytosol)
   Genes: k141_12_206 or k141_28_60

14. Cysteine synthase  Thiosulfate, EC 2.5.1.47, 2.5.1.49, 4.2.99.8
   O-Acetyl-L-serine + Reduced thioredoxin + Thiosulfate → Acetate + L-Cysteine + H+ + Sulfite + Oxidized thioredoxin  (cytosol)
   Genes: k141_154_47 or k141_170_19

15. O-acetyl-L-serine sulfhydrylase, EC 2.5.1.47
   O-Acetyl-L-serine + Thiosulfate → Acetate + S-Sulfo-L-cysteine  (cytosol)
   Genes: k141_154_47

16. S-sulfo-L-cysteine sulfite lyase
   2 Reduced glutathione + S-Sulfo-L-cysteine → L-Cysteine + Oxidized glutathione + H+ + Sulfite  (cytosol)

Genes: k141_72_157, k141_81_49, k141_154_58, k141_154_60, k141_154_59, k141_154_47, k141_170_19, k141_143_247, k141_147_45, k141_36_91, k141_98_228, k141_146_8, k141_30_48, k141_99_21, k141_154_62, k141_138_59, k141_81_53, k141_143_207, k141_98_231, k141_9_88, k141_12_206, k141_28_60, k141_100_15, k141_146_66